Oscillatoria-nigro-viridis (paromita98/RECONSTRUCTION-OF-GENOME-SCALE-METABOLIC-MODEL): myo-inositol degradation I
Organism: an organism or community that the file does not name
3 reactions.

1. 3-Oxopropanoate:NAD+ oxidoreductase (decarboxylating, CoA-acetylating) (rxn00501_c0), EC 1.2.1.18
   NAD + CoA + 3-Oxopropanoate => CO2 + NADH + Acetyl-CoA  (cytosol)

2. 3-Oxopropanoate:NADP+ oxidoreductase (decarboxylating, CoA-acetylating) (rxn00502_c0), EC 1.2.1.18
   NADP + CoA + 3-Oxopropanoate => CO2 + NADPH + Acetyl-CoA  (cytosol)

3. 3-oxopropanoate:NADP+ oxidoreductase (CoA-malonylating) (rxn00532_c0), EC 1.2.1.18
   NADP + CoA + 3-Oxopropanoate <=> H+ + NADPH + Malonyl-CoA  (cytosol)